Nicotinate and nicotinamide metabolism in an organism or community that the file does not name
Subsystem of MEint2729 (celawson87/reverseEcology), a genome-scale metabolic model of an organism or community that the file does not name. It holds 6 reactions and 5 genes.
The model file names no subsystems; reactions are grouped by the subsystem or pathway that their identifiers have in BiGG, VMH, KEGG or MetaCyc, so a group may be only a fragment of its pathway.

1. Deamino-NAD+:ammonia ligase (AMP-forming) (rxn00138_c), EC 6.3.1.5, 6.3.5.1
   ATP + NH3 + Deamido-NAD → NAD + PPi + AMP  (cytosol)
   Genes: MEint2729_CDS_2149

2. L-aspartate oxidase (rxn00338_c), EC 1.4.3.16
   O2 + L-Aspartate → H2O2 + H+ + Iminoaspartate  (cytosol)
   Genes: MEint2729_CDS_2922

3. quinolinate synthase (rxn02988_c), EC 2.5.1.72
   Glycerone-phosphate + Iminoaspartate → 2 H2O + Phosphate + H+ + Quinolinate  (cytosol)
   Genes: MEint2729_CDS_2923

4. Nicotinate-nucleotide:pyrophosphate phosphoribosyltransferase (rxn02402_c), EC 2.4.2.19
   2 H+ + PRPP + Quinolinate → CO2 + PPi + Nicotinate ribonucleotide  (cytosol)
   Genes: MEint2729_CDS_2921

5. ATP:NAD+ 2'-phosphotransferase (rxn00077_c), EC 2.7.1.23
   ATP + NAD ⇌ NADP + ADP  (cytosol)
   Genes: MEint2729_CDS_2044

6. Deamido-NAD+:L-glutamine amido-ligase (AMP-forming) (rxn00190_c), EC 6.3.5.1
   H2O + ATP + L-Glutamine + Deamido-NAD → NAD + PPi + AMP + L-Glutamate  (cytosol)
   Genes: MEint2729_CDS_2149

Genes: MEint2729_CDS_2923, MEint2729_CDS_2149, MEint2729_CDS_2922, MEint2729_CDS_2921, MEint2729_CDS_2044